One subsystem of BC01_53 (blhansen/GEM_method_review), a genome-scale metabolic model of an organism or community that the file does not name: 16 reactions and 28 genes.
The model file names no subsystems; reactions are grouped by the subsystem or pathway that their identifiers have in BiGG, VMH, KEGG or MetaCyc, so a group may be only a fragment of its pathway.

reaction | equation | compartment | EC | gene rule | PMID
acetyl-CoA C-acetyltransferase, mitochondrial | 2-methylacetoacetyl-CoA(4-) + coenzyme A(4-) <-> acetyl-CoA(4-) + propionyl-CoA(4-) | mitochondrion | 2.3.1.16, 2.3.1.9 | HGNC:4803 or HGNC:83 or HGNC:93 | -
Propionyl-CoA carboxylase, mitochondrial | ATP(4-) + hydrogencarbonate + propionyl-CoA(4-) -> ADP(3-) + proton + (S)-methylmalonyl-CoA(5-) + hydrogenphosphate | mitochondrion | 6.4.1.3 | HGNC:8653 and HGNC:8654 | -
methylcrotonoyl-CoA carboxylase, mitochondrial | 3-methylbut-2-enoyl-CoA(4-) + ATP(4-) + hydrogencarbonate <-> trans-3-methylglutaconyl-CoA(5-) + ADP(3-) + proton + hydrogenphosphate | mitochondrion | 6.4.1.4 | HGNC:6936 and HGNC:6937 | -
methylglutaconyl-CoA hydratase (reversible), mitochondrial | trans-3-methylglutaconyl-CoA(5-) + water <-> (3S)-3-hydroxy-3-methylglutaryl-CoA | mitochondrion | 4.2.1.18 | HGNC:890 | -
Methylmalonyl-CoA decarboxylase, mitochondrial | proton + (S)-methylmalonyl-CoA(5-) -> carbon dioxide + propionyl-CoA(4-) | mitochondrion | 4.1.1.41, 4.1.1.9 | HGNC:7150 | -
methylmalonyl-CoA epimerase/racemase | (R)-methylmalonyl-CoA(5-) <-> (S)-methylmalonyl-CoA(5-) | mitochondrion | 5.1.99.1 | HGNC:16732 | -
3-hydroxyacyl-CoA dehydratase (3-hydroxyisobutyryl-CoA) (mitochondria) | methacrylyl-CoA + water <-> 3-hydroxy-2-methylpropanoyl-CoA | mitochondrion | 4.2.1.17 | HGNC:3151 or (HGNC:4801 and HGNC:4803) | -
methylmalonyl-CoA mutase | (R)-methylmalonyl-CoA(5-) <-> succinyl-CoA(5-) | mitochondrion | 5.4.99.2 | HGNC:7526 | -
3-oxoacid CoA-transferase | acetoacetate + succinyl-CoA(5-) -> acetoacetyl-CoA(4-) + succinate(2-) | mitochondrion | 2.8.3.5 | HGNC:18606 or HGNC:8527 | -
2-oxoisovalerate dehydrogenase (acylating; 4-methyl-2-oxopentaoate), mitochondrial | 4-methyl-2-oxopentanoate + coenzyme A(4-) + NAD(1-) -> carbon dioxide + isovaleryl-CoA(4-) + NADH(2-) | mitochondrion | 1.2.1, 1.2.1.25 | (HGNC:2698 and HGNC:HGNC:987 and HGNC:986 and HGNC:HGNC:2898) or (HGNC:2698 and HGNC:HGNC:2898 and HGNC:HGNC:987 and HGNC:986) | -
(S)-Methylmalonate semialdehyde:NAD+ oxidoreductase Valine, leucine and isoleucine degradation EC:1.2.1.3 | 2-methyl-3-oxopropanoate + water + NAD(1-) <-> methylmalonic acid + 2 proton + NADH(2-) | mitochondrion | 1.2.1.3 | HGNC:403 or HGNC:404 or HGNC:407 or HGNC:412 or HGNC:877 | -
2-oxoisovalerate dehydrogenase (acylating; 3-methyl-2-oxopentanoate), mitochondrial | 3-methyl-2-oxovalerate + coenzyme A(4-) + NAD(1-) -> 2-methylbutanoyl-CoA(4-) + carbon dioxide + NADH(2-) | mitochondrion | 1.2.1, 1.2.1.25 | (HGNC:2698 and HGNC:HGNC:987 and HGNC:986 and HGNC:HGNC:2898) or (HGNC:2698 and HGNC:HGNC:2898 and HGNC:HGNC:987 and HGNC:986) | -
acyl-CoA dehydrogenase (2-methylbutanoyl-CoA), mitochondrial | 2-methylbutanoyl-CoA(4-) + FAD -> 2-methylcrotonoyl-CoA(4-) + FADH2(2-) | mitochondrion | 1.3.99.3 | HGNC:89 or HGNC:91 | -
2-Methylprop-2-enoyl-CoA (2-Methylbut-2-enoyl-CoA), mitochondrial | 2-methylcrotonoyl-CoA(4-) + water <-> (2S,3S)-3-hydroxy-2-methylbutanoyl-CoA(4-) | mitochondrion | 4.2.1.17 | HGNC:3151 or (HGNC:4801 and HGNC:4803) | -
(S)-2-methylbutanoyl-CoA:acceptor 2,3-oxidoreductase Valine, leucine and isoleucine degradation EC:1.3.99.12 | 2-methylbutanoyl-CoA(4-) + coenzyme Q10 -> 2-methylcrotonoyl-CoA(4-) + ubiquinol-10 | mitochondrion | - | HGNC:91 | -
L-threonine deaminase | L-threonine -> 2-oxobutanoate + ammonium | cytoplasm | 4.3.1.19 | HGNC:10691 or HGNC:30404 | -

Subsystem: Valine, leucine, and isoleucine metabolism